Path2Models BMID000000141920: Tryptophan metabolism
Organism: Salmonella typhimurium (strain 14028s / SGSC 2262)
8 reactions and 9 genes.
The model assigns no subsystems; reactions are grouped by the KEGG pathway of their KEGG reaction, so a group may be only a fragment of its pathway. Arrows are two-way because the pipeline did not curate directions.

- H2O + crotonoyl-CoA(4-) ⇌ (S)-3-hydroxybutanoyl-CoA(4-) in the intracellular. (S)-3-Hydroxybutanoyl-CoA hydro-lyase (EC 4.2.1.-, 4.2.1.116, 4.2.1.17, 4.2.1.55), encoded by STM14_2937 or STM14_4789.
- H(+) + NADH(2-) + acetoacetyl-CoA(4-) ⇌ (S)-3-hydroxybutanoyl-CoA(4-) + NAD(+) in the intracellular. (S)-3-Hydroxybutanoyl-CoA:NAD+ oxidoreductase (EC 1.1.1.157, 1.1.1.211, 1.1.1.35), encoded by STM14_2937 or STM14_4789.
- CoA + 2-oxoadipate(2-) + NAD(+) ⇌ NADH(2-) + CO(2) + glutaryl-CoA(5-) in the intracellular. 2-oxoadipate dehydrogenase complex (EC 1.2.1.52, 1.2.4.2, 1.8.1.4, 2.3.1.61), encoded by STM14_0855.
- H(+) + 3-(indol-3-yl)pyruvate ⇌ CO(2) + indole-3-acetaldehyde in the intracellular. 3-(indol-3-yl)pyruvate carboxy-lyase [(2-indol-3-yl)acetaldehyde-forming] (EC 4.1.1.43, 4.1.1.74), encoded by STM14_2958.
- CoA + acetoacetyl-CoA(4-) ⇌ 2 acetyl-CoA(4-) in the intracellular. Acetyl-CoA:acetyl-CoA C-acetyltransferase (EC 2.3.1.16, 2.3.1.9), encoded by STM14_3646.
- 2 H(+) + 2 hydrogen peroxide + 2 superoxide + Cinnavalininate ⇌ 2 3-hydroxyanthranilate + 4 dioxygen in the intracellular. R02670 (EC 1.11.1.21, 1.11.1.6), encoded by STM14_1600 or STM14_4936.
- H2O + quinolinate(2-) ⇌ cis,cis-2-amino-3-(3-oxoprop-1-enyl)but-2-enedioate in the intracellular. R04293, no gene assigned.
- 2-oxoglutarate + L-tryptophan zwitterion ⇌ 3-(indol-3-yl)pyruvate + L-glutamate in the intracellular. L-Tryptophan:2-oxoglutarate aminotransferase (EC 2.6.1.27), encoded by MetaCyc_GH9O_2512_MONOMER or MetaCyc_GH9O_5222_MONOMER.

Genes: STM14_2937, STM14_4789, STM14_3646, STM14_1600, STM14_4936, STM14_2958, STM14_0855, MetaCyc_GH9O_2512_MONOMER, MetaCyc_GH9O_5222_MONOMER